AGORA2 Blautia nov ERR2221404, a genome-scale metabolic model of Blautia nov ERR2221404: subsystems with one or two reactions

1. 4-Nitrophenyl phosphate phosphohydrolase, EC 3.1.3.1, 3.1.3.2, 3.1.3.41
   4-nitrophenyl phosphate(2-) + H2O → H+ + phosphate + 4-Hydroxynitrobenzene, p-Nitrophenol  (cytosol)
   Genes: ERR2221404.contigs.RAST.CDS.1798
Subsystem: Aminobenzoate degradation

1. 2 aminoethylphosphonate pyruvate transaminase, EC 2.6.1.37
   (2-Aminoethyl)phosphonate + Pyruvate → L-alanine + Phosphonoacetaldehyde  (cytosol)
   Genes: ERR2221404.contigs.RAST.CDS.689
Subsystem: Phosphonate and phosphinate metabolism

1. Alanyl Aminopeptidase (Cys-Gly), EC 3.4.11.1, 3.4.11.2, 3.4.11.23, 3.4.13.-, 3.4.13.18
   L-cysteinylglycine + H2O → L-cysteine + Glycine  (cytosol)
   Genes: ERR2221404.contigs.RAST.CDS.650 or ERR2221404.contigs.RAST.CDS.1580
2. Gamma-glutamyltransferase, EC 2.3.2.2
   L-cysteinylglycine + L-glutamate → Reduced glutathione + H2O  (cytosol)
Subsystem: Glutathione metabolism

1. biotin-carboxyl-carrier-protein:carbon-dioxide ligase (ADP-forming)
   Holocarboxylase (biotin covalent bound to Lys residue of apoC) + ATP + Bicarbonate → ADP + Carboxybiotin-carboxyl-carrier protein + H+ + phosphate  (cytosol)
   Genes: (ERR2221404.contigs.RAST.CDS.1381 or ERR2221404.contigs.RAST.CDS.2149) and unknown gene and (ERR2221404.contigs.RAST.CDS.1197 or ERR2221404.contigs.RAST.CDS.2946) and (ERR2221404.contigs.RAST.CDS.2150 or ERR2221404.contigs.RAST.CDS.1379)
Subsystem: Biotin metabolism

1. 4-carboxymuconolactone decarboxylase, EC 4.1.1.44
   2-Carboxy-2,5-dihydro-5-oxofuran-2-acetate + H+ → 5-Oxo-4,5-dihydrofuran-2-acetate + CO2  (cytosol)
   Genes: ERR2221404.contigs.RAST.CDS.1486
2. muconate cycloisomerase, EC 5.5.1.1
   cis,cis-Muconate + H+ ⇌ mucolactone  (cytosol)
   Genes: ERR2221404.contigs.RAST.CDS.2026
Subsystem: Benzoate degradation

1. Glucose-1-Phosphate Thymidylyltransferase, EC 2.7.7.24
   dTTP + D-Glucose 1-phosphate + H+ → dTDP-glucose(2-) + Diphosphate  (cytosol)
   Genes: ERR2221404.contigs.RAST.CDS.2567
2. DTDPglucose 4, 6-Dehydratase, EC 4.2.1.46
   dTDP-glucose(2-) → dTDP-4-dehydro-6-deoxy-alpha-D-glucose(2-) + H2O  (cytosol)
   Genes: ERR2221404.contigs.RAST.CDS.2575
Subsystem: Nucleotide sugar metabolism

1. Glucosyltransferase IV, reversible, EC 2.4.1.-
   phosphate + Sucrose ⇌ D-Fructose + D-Glucose 1-phosphate  (cytosol)
   Genes: ERR2221404.contigs.RAST.CDS.3281
2. dTDP-4-dehydrorhamnose reductase, reversible, EC 1.1.1.133
   dTDP-4-dehydro-6-deoxy-L-mannose(2-) + H+ + NADPH ⇌ dTDP-L-rhamnose + NADP+  (cytosol)
   Genes: ERR2221404.contigs.RAST.CDS.2560
Subsystem: Lipopolysaccharide biosynthesis

1. glutamyl-tRNA reductase, EC 1.2.1.70
   L-Glutamyl-tRNA(Glu) + H+ + NADPH → L-Glutamate 1-semialdehyde + NADP+ + tRNA (Glu)  (cytosol)
   Genes: ERR2221404.contigs.RAST.CDS.2046
2. Glutamyl-tRNA synthetase, EC 6.1.1.17
   ATP + L-glutamate + tRNA (Glu) → AMP + L-Glutamyl-tRNA(Glu) + Diphosphate  (cytosol)
   Genes: ERR2221404.contigs.RAST.CDS.2253
Subsystem: tRNA Charging

1. Carboxylic Acid Dissociation, EC 4.2.1.1
   CO2 + H2O ⇌ H+ + Bicarbonate  (cytosol)
Subsystem: Miscellaneous

1. Isopentenyl-Diphosphate D-Isomerase, EC 5.3.3.2
   Isopentenyl diphosphate ⇌ Dimethylallyl diphosphate  (cytosol)
   Genes: ERR2221404.contigs.RAST.CDS.2690
Subsystem: Squalene and cholesterol synthesis

1. phosphonoacetaldehyde hydrolase, EC 3.11.1.1
   H2O + Phosphonoacetaldehyde → Acetaldehyde + phosphate  (cytosol)
   Genes: ERR2221404.contigs.RAST.CDS.688
Subsystem: Aminophosphonate metabolism

1. Inorganic Diphosphatase, EC 3.6.1.1
   H2O + Diphosphate → H+ + 2 phosphate  (cytosol)
   Genes: ERR2221404.contigs.RAST.CDS.969
Subsystem: Oxidative phosphorylation

1. Selenophosphate Synthase, EC 2.7.9.3
   ATP + H2O + Selenide → AMP + phosphate + Selenophosphate  (cytosol)
   Genes: ERR2221404.contigs.RAST.CDS.1117
Subsystem: Selenoamino acid metabolism

1. hydrogen peroxide reductase (thioredoxin), EC 1.11.1.7
   Hydrogen peroxide + Reduced thioredoxin → 2 H2O + Oxidized thioredoxin  (cytosol)
   Genes: ERR2221404.contigs.RAST.CDS.1277 or ERR2221404.contigs.RAST.CDS.2146
Subsystem: ROS detoxification

1. Thioredoxin reductase (EC 1.8.1.9)
   H+ + NADPH + Oxidized thioredoxin ⇌ NADP+ + Reduced thioredoxin  (cytosol)
   Genes: ERR2221404.contigs.RAST.CDS.2076 or ERR2221404.contigs.RAST.CDS.1438 or ERR2221404.contigs.RAST.CDS.2147
Subsystem: Sulfur metabolism